A KEGG organism pathway
Organism: Chryseobacterium sp. JV274 (Prokaryotes > Bacteria > Bacteroidota > Chryseobacterium)
Derived from the reference map by orthology, which does not show that the pathway is active here.

[Reaction sequence 1]
(1) 5-Phospho-alpha-D-ribose 1-diphosphate + L-Glutamine => 5-Phosphoribosylamine. 5-Phosphoribosylamine + Diphosphate + L-Glutamate <=> L-Glutamine + 5-Phospho-alpha-D-ribose 1-diphosphate + H2O (R01072, EC 2.4.2.14). Catalysed by amidophosphoribosyltransferase: purF (CHRYMOREF3P_0395).
(2) 5-Phosphoribosylamine => 5'-Phosphoribosylglycinamide. ATP + 5-Phosphoribosylamine + Glycine <=> ADP + Orthophosphate + 5'-Phosphoribosylglycinamide (R04144, EC 6.3.4.13). Catalysed by phosphoribosylamine---glycine ligase: purD (CHRYMOREF3P_4579).
(3) 5'-Phosphoribosylglycinamide => 5'-Phosphoribosyl-N-formylglycinamide. 10-Formyltetrahydrofolate + 5'-Phosphoribosylglycinamide <=> Tetrahydrofolate + 5'-Phosphoribosyl-N-formylglycinamide (R04325, EC 2.1.2.2). Catalysed by phosphoribosylglycinamide formyltransferase 1: purN (CHRYMOREF3P_4577).
(4) 5'-Phosphoribosyl-N-formylglycinamide => 2-(Formamido)-N1-(5'-phosphoribosyl)acetamidine. ATP + 5'-Phosphoribosyl-N-formylglycinamide + L-Glutamine + H2O <=> ADP + Orthophosphate + 2-(Formamido)-N1-(5'-phosphoribosyl)acetamidine + L-Glutamate (R04463, EC 6.3.5.3). Catalysed by phosphoribosylformylglycinamidine synthase: CHRYMOREF3P_1070.
(5) 2-(Formamido)-N1-(5'-phosphoribosyl)acetamidine => Aminoimidazole ribotide. ATP + 2-(Formamido)-N1-(5'-phosphoribosyl)acetamidine <=> ADP + Orthophosphate + Aminoimidazole ribotide (R04208, EC 6.3.3.1). Catalysed by phosphoribosylformylglycinamidine cyclo-ligase: purM (CHRYMOREF3P_4576).
(6) Aminoimidazole ribotide => 5-Carboxyamino-1-(5-phospho-D-ribosyl)imidazole. ATP + Aminoimidazole ribotide + HCO3- <=> ADP + Orthophosphate + 5-Carboxyamino-1-(5-phospho-D-ribosyl)imidazole (R07404, EC 6.3.4.18). Catalysed by 5-(carboxyamino)imidazole ribonucleotide synthase: purK (CHRYMOREF3P_1608).
(7) 5-Carboxyamino-1-(5-phospho-D-ribosyl)imidazole <=> 1-(5-Phospho-D-ribosyl)-5-amino-4-imidazolecarboxylate (R07405, EC 5.4.99.18). Catalysed by 5-(carboxyamino)imidazole ribonucleotide mutase: purE (CHRYMOREF3P_1601).
(8) 1-(5-Phospho-D-ribosyl)-5-amino-4-imidazolecarboxylate <=> 1-(5'-Phosphoribosyl)-5-amino-4-(N-succinocarboxamide)-imidazole. ATP + 1-(5-Phospho-D-ribosyl)-5-amino-4-imidazolecarboxylate + L-Aspartate <=> ADP + Orthophosphate + 1-(5'-Phosphoribosyl)-5-amino-4-(N-succinocarboxamide)-imidazole (R04591, EC 6.3.2.6). Catalysed by phosphoribosylaminoimidazole-succinocarboxamide synthase: purC (CHRYMOREF3P_0394).
(9) 1-(5'-Phosphoribosyl)-5-amino-4-(N-succinocarboxamide)-imidazole <=> 1-(5'-Phosphoribosyl)-5-amino-4-imidazolecarboxamide. 1-(5'-Phosphoribosyl)-5-amino-4-(N-succinocarboxamide)-imidazole <=> Fumarate + 1-(5'-Phosphoribosyl)-5-amino-4-imidazolecarboxamide (R04559, EC 4.3.2.2). Catalysed by adenylosuccinate lyase: CHRYMOREF3P_1073.
(10) 1-(5'-Phosphoribosyl)-5-amino-4-imidazolecarboxamide => 1-(5'-Phosphoribosyl)-5-formamido-4-imidazolecarboxamide. 10-Formyltetrahydrofolate + 1-(5'-Phosphoribosyl)-5-amino-4-imidazolecarboxamide <=> Tetrahydrofolate + 1-(5'-Phosphoribosyl)-5-formamido-4-imidazolecarboxamide (R04560, EC 2.1.2.3). Catalysed by phosphoribosylaminoimidazolecarboxamide formyltransferase / IMP cyclohydrolase: purH (CHRYMOREF3P_4578).
(11) 1-(5'-Phosphoribosyl)-5-formamido-4-imidazolecarboxamide <=> IMP. IMP + H2O <=> 1-(5'-Phosphoribosyl)-5-formamido-4-imidazolecarboxamide (R01127, EC 3.5.4.10). Catalysed by phosphoribosylaminoimidazolecarboxamide formyltransferase / IMP cyclohydrolase: purH.

[Reaction sequence 2]
(1) IMP => Xanthosine 5'-phosphate. IMP + NAD+ + H2O <=> Xanthosine 5'-phosphate + NADH + H+ (R01130, EC 1.1.1.205). Catalysed by IMP dehydrogenase: guaB (CHRYMOREF3P_2488).
(2) Xanthosine 5'-phosphate => GMP. ATP + Xanthosine 5'-phosphate + Ammonia <=> AMP + Diphosphate + GMP (R01230, EC 6.3.5.2). Catalysed by GMP synthase (glutamine-hydrolysing): guaA (CHRYMOREF3P_4580). Alternatively: ATP + Xanthosine 5'-phosphate + L-Glutamine + H2O <=> AMP + Diphosphate + GMP + L-Glutamate (R01231, EC 6.3.5.2). Catalysed by GMP synthase (glutamine-hydrolysing): guaA.
(3) GMP <=> GDP. ATP + GMP <=> ADP + GDP (R00332, EC 2.7.4.8). Catalysed by guanylate kinase: gmk (CHRYMOREF3P_2102).
(4) GDP <=> GTP. ATP + GDP <=> ADP + GTP (R00330, EC 2.7.4.6). Catalysed by nucleoside-diphosphate kinase: ndk (CHRYMOREF3P_4882).

[Reaction sequence 3]
(1) IMP => N6-(1,2-Dicarboxyethyl)-AMP. GTP + IMP + L-Aspartate <=> GDP + Orthophosphate + N6-(1,2-Dicarboxyethyl)-AMP (R01135, EC 6.3.4.4). Catalysed by adenylosuccinate synthase: purA (CHRYMOREF3P_2383), purA (CHRYMOREF3P_2852), purA (CHRYMOREF3P_4018).
(2) N6-(1,2-Dicarboxyethyl)-AMP => AMP. N6-(1,2-Dicarboxyethyl)-AMP <=> Fumarate + AMP (R01083, EC 4.3.2.2). Catalysed by adenylosuccinate lyase: CHRYMOREF3P_1073.
(3) AMP <=> ADP. ATP + AMP <=> 2 ADP (R00127, EC 2.7.4.3). Catalysed by adenylate kinase: adk (CHRYMOREF3P_4012).
(4) ADP <=> ATP. ATP + NDP <=> ADP + Nucleoside triphosphate (R00331, EC 2.7.4.6). Catalysed by nucleoside-diphosphate kinase: ndk.

[Reaction sequence 4]
(1) ADP => dADP. dADP + Thioredoxin disulfide + H2O <=> Thioredoxin + ADP (R02017, EC 1.17.4.1). Catalysed by ribonucleoside-diphosphate reductase alpha chain: CHRYMOREF3P_1909; ribonucleoside-diphosphate reductase beta chain: CHRYMOREF3P_1907.
(2) dADP <=> dATP. ATP + dADP <=> ADP + dATP (R01137, EC 2.7.4.6). Catalysed by nucleoside-diphosphate kinase: ndk.
(3) New starting compound: GDP => dGDP. dGDP + Thioredoxin disulfide + H2O <=> GDP + Thioredoxin (R02019, EC 1.17.4.1). Catalysed by ribonucleoside-diphosphate reductase alpha chain: CHRYMOREF3P_1909; ribonucleoside-diphosphate reductase beta chain: CHRYMOREF3P_1907.
(4) dGDP <=> dGTP. ATP + dGDP <=> ADP + dGTP (R01857, EC 2.7.4.6). Catalysed by nucleoside-diphosphate kinase: ndk.
(5) New starting compound: CDP => dCDP. dCDP + Thioredoxin disulfide + H2O <=> Thioredoxin + CDP (R02024, EC 1.17.4.1). Catalysed by ribonucleoside-diphosphate reductase alpha chain: CHRYMOREF3P_1909; ribonucleoside-diphosphate reductase beta chain: CHRYMOREF3P_1907.
(6) dCDP => dCTP. ATP + dCDP <=> ADP + dCTP (R02326, EC 2.7.4.6). Catalysed by nucleoside-diphosphate kinase: ndk.
(7) New starting compound: UDP => dUDP. dUDP + Thioredoxin disulfide + H2O <=> Thioredoxin + UDP (R02018, EC 1.17.4.1). Catalysed by ribonucleoside-diphosphate reductase alpha chain: CHRYMOREF3P_1909; ribonucleoside-diphosphate reductase beta chain: CHRYMOREF3P_1907.
(8) dUDP => dUTP. ATP + dUDP <=> ADP + dUTP (R02331, EC 2.7.4.6). Catalysed by nucleoside-diphosphate kinase: ndk.

[Reaction sequence 5 (genes listed for only part of it)]
(1) AMP => IMP. Reaction R00181. No gene is listed for this step.
(2) IMP => Inosine. IMP + H2O <=> Inosine + Orthophosphate (R01126, EC 3.1.3.5). Catalysed by 5'-nucleotidase: CHRYMOREF3P_2140, CHRYMOREF3P_3737; 5'/3'-nucleotidase: surE (CHRYMOREF3P_2893).
(3) From the substrate of step 1: AMP => Adenosine. AMP + H2O <=> Adenosine + Orthophosphate (R00183, EC 3.1.3.5). Catalysed by 5'-nucleotidase: CHRYMOREF3P_2140, CHRYMOREF3P_3737; 5'/3'-nucleotidase: surE.
(4) Adenosine => Inosine. Adenosine + H2O <=> Inosine + Ammonia (R01560, EC 3.5.4.4). Catalysed by adenosine deaminase CECR1: CHRYMOREF3P_1288.
(5) Inosine <=> Hypoxanthine. Inosine + Orthophosphate <=> Hypoxanthine + alpha-D-Ribose 1-phosphate (R01863, EC 2.4.2.1). Catalysed by purine-nucleoside phosphorylase: punA (CHRYMOREF3P_2276); purine-nucleoside phosphorylase: deoD (CHRYMOREF3P_3673).
(6) Hypoxanthine => Xanthine. Reaction R01768 or R01769. No gene is listed for this step.
(7) Xanthine => Urate. Reaction R02103 or R02107. No gene is listed for this step.

[Reaction sequence 6 (genes listed for only part of it)]
(1) GMP => Guanosine. GMP + H2O <=> Guanosine + Orthophosphate (R01227, EC 3.1.3.5). Catalysed by 5'-nucleotidase: CHRYMOREF3P_2140, CHRYMOREF3P_3737; 5'/3'-nucleotidase: surE.
(2) Guanosine <=> Guanine. Guanosine + Orthophosphate <=> Guanine + alpha-D-Ribose 1-phosphate (R02147, EC 2.4.2.1). Catalysed by purine-nucleoside phosphorylase: punA; purine-nucleoside phosphorylase: deoD.
(3) Guanine => Xanthine. Reaction R01676. No gene is listed for this step.
(4) Xanthine => Urate. Reaction R02103 or R02107. No gene is listed for this step.

[Further reactions]
D-Ribose 5-phosphate => 5-Phospho-alpha-D-ribose 1-diphosphate. ATP + D-Ribose 5-phosphate <=> AMP + 5-Phospho-alpha-D-ribose 1-diphosphate (R01049, EC 2.7.6.1). Catalysed by ribose-phosphate pyrophosphokinase: prs (CHRYMOREF3P_3056).
1-(5'-Phosphoribosyl)-5-amino-4-imidazolecarboxamide <=> 5-Amino-4-imidazolecarboxyamide. 1-(5'-Phosphoribosyl)-5-amino-4-imidazolecarboxamide + Diphosphate <=> 5-Amino-4-imidazolecarboxyamide + 5-Phospho-alpha-D-ribose 1-diphosphate (R04378, EC 2.4.2.7). Catalysed by adenine phosphoribosyltransferase: apt (CHRYMOREF3P_3038).
Hypoxanthine => IMP. IMP + Diphosphate <=> Hypoxanthine + 5-Phospho-alpha-D-ribose 1-diphosphate (R01132, EC 2.4.2.8). Catalysed by hypoxanthine phosphoribosyltransferase: hpt (CHRYMOREF3P_4013).
Adenine <=> Deoxyadenosine. Deoxyadenosine + Orthophosphate <=> Adenine + 2-Deoxy-D-ribose 1-phosphate (R02557, EC 2.4.2.1). Catalysed by purine-nucleoside phosphorylase: punA; purine-nucleoside phosphorylase: deoD.
Deoxyadenosine => dAMP. ATP + Deoxyadenosine <=> ADP + dAMP (R02089, EC 2.7.1.76). Catalysed by deoxyadenosine/deoxycytidine kinase: dck (CHRYMOREF3P_1088).
dAMP <=> dADP. ATP + dAMP <=> ADP + dADP (R01547, EC 2.7.4.3). Catalysed by adenylate kinase: adk.
dAMP <=> Deoxyadenosine. dAMP + H2O <=> Deoxyadenosine + Orthophosphate (R02088, EC 3.1.3.5). Catalysed by 5'-nucleotidase: CHRYMOREF3P_2140, CHRYMOREF3P_3737; 5'/3'-nucleotidase: surE.
Deoxyadenosine => Deoxyinosine. Deoxyadenosine + H2O <=> Deoxyinosine + Ammonia (R02556, EC 3.5.4.4). Catalysed by adenosine deaminase CECR1: CHRYMOREF3P_1288.
Deoxyinosine <=> Hypoxanthine. Deoxyinosine + Orthophosphate <=> Hypoxanthine + 2-Deoxy-D-ribose 1-phosphate (R02748, EC 2.4.2.1). Catalysed by purine-nucleoside phosphorylase: punA; purine-nucleoside phosphorylase: deoD.
AMP <=> Adenine. AMP + Diphosphate <=> Adenine + 5-Phospho-alpha-D-ribose 1-diphosphate (R00190, EC 2.4.2.7). Catalysed by adenine phosphoribosyltransferase: apt.
Adenosine <=> Adenine. Adenosine + Orthophosphate <=> Adenine + alpha-D-Ribose 1-phosphate (R01561, EC 2.4.2.1). Catalysed by purine-nucleoside phosphorylase: punA; purine-nucleoside phosphorylase: deoD.
Xanthine => Xanthosine 5'-phosphate. Xanthosine 5'-phosphate + Diphosphate <=> Xanthine + 5-Phospho-alpha-D-ribose 1-diphosphate (R02142, EC 2.4.2.8). Catalysed by hypoxanthine phosphoribosyltransferase: hpt.
Xanthosine 5'-phosphate => Xanthosine. Xanthosine 5'-phosphate + H2O <=> Xanthosine + Orthophosphate (R02719, EC 3.1.3.5). Catalysed by 5'-nucleotidase: CHRYMOREF3P_2140, CHRYMOREF3P_3737; 5'/3'-nucleotidase: surE.
Xanthosine <=> Xanthine. Xanthosine + Orthophosphate <=> Xanthine + alpha-D-Ribose 1-phosphate (R02297, EC 2.4.2.1). Catalysed by purine-nucleoside phosphorylase: punA; purine-nucleoside phosphorylase: deoD.
Urea => HCO3- + Ammonia. Urea + 2 H2O <=> HCO3- + 2 Ammonia (R13420, EC 3.5.1.5). Catalysed by urease subunit alpha: ureC (CHRYMOREF3P_1461); urease subunit beta: ureB (CHRYMOREF3P_1462); urease subunit gamma: ureA (CHRYMOREF3P_1463).
GMP => IMP. IMP + Ammonia + NADP+ <=> GMP + NADPH + H+ (R01134, EC 1.7.1.7). Catalysed by GMP reductase: guaC (CHRYMOREF3P_2889).
Guanine => GMP. GMP + Diphosphate <=> Guanine + 5-Phospho-alpha-D-ribose 1-diphosphate (R01229, EC 2.4.2.8). Catalysed by hypoxanthine phosphoribosyltransferase: hpt.
dGTP => dGMP. dGTP + H2O <=> dGMP + Diphosphate (R01855, EC 3.6.1.-). Catalysed by XTP/dITP diphosphohydrolase: CHRYMOREF3P_4396.
dGMP <=> Deoxyguanosine. dGMP + H2O <=> Deoxyguanosine + Orthophosphate (R01968, EC 3.1.3.5). Catalysed by 5'-nucleotidase: CHRYMOREF3P_2140, CHRYMOREF3P_3737; 5'/3'-nucleotidase: surE.
dGMP <=> dGDP. ATP + dGMP <=> ADP + dGDP (R02090, EC 2.7.4.8). Catalysed by guanylate kinase: gmk.
N6-Succino-2-amino-2'-deoxyadenylate => dZMP. N6-Succino-2-amino-2'-deoxyadenylate <=> dZMP + Fumarate (R12851, EC 4.3.2.2). Catalysed by adenylosuccinate lyase: CHRYMOREF3P_1073.
dZMP => dZDP. dZMP + ATP <=> dZDP + ADP (R12852, EC 2.7.4.8). Catalysed by guanylate kinase: gmk.
dZDP => dZTP. dZDP + ATP <=> dZTP + ADP (R12853, EC 2.7.4.6). Catalysed by nucleoside-diphosphate kinase: ndk.
Deoxyguanosine <=> Guanine. Deoxyguanosine + Orthophosphate <=> Guanine + 2-Deoxy-D-ribose 1-phosphate (R01969, EC 2.4.2.1). Catalysed by purine-nucleoside phosphorylase: punA; purine-nucleoside phosphorylase: deoD.
dGTP => Deoxyguanosine. dGTP + H2O <=> Deoxyguanosine + Triphosphate (R01856, EC 3.1.5.1). Catalysed by dGTPase: CHRYMOREF3P_0969.
GTP => Guanosine 3'-diphosphate 5'-triphosphate. ATP + GTP <=> AMP + Guanosine 3'-diphosphate 5'-triphosphate (R00429, EC 2.7.6.5). Catalysed by GTP diphosphokinase / guanosine-3',5'-bis(diphosphate) 3'-diphosphatase: CHRYMOREF3P_4621.
Guanosine 3'-diphosphate 5'-triphosphate <=> Guanosine 3',5'-bis(diphosphate). Guanosine 3'-diphosphate 5'-triphosphate + H2O <=> Guanosine 3',5'-bis(diphosphate) + Orthophosphate (R03409, EC 3.6.1.11, 3.6.1.40). Catalysed by exopolyphosphatase / guanosine-5'-triphosphate,3'-diphosphate pyrophosphatase: CHRYMOREF3P_1818.
Guanosine 3',5'-bis(diphosphate) <=> GDP. Guanosine 3',5'-bis(diphosphate) + H2O <=> GDP + Diphosphate (R00336, EC 3.1.7.2). Catalysed by GTP diphosphokinase / guanosine-3',5'-bis(diphosphate) 3'-diphosphatase: CHRYMOREF3P_4621.
IDP <=> ITP. ATP + IDP <=> ADP + ITP (R00722, EC 2.7.4.6). Catalysed by nucleoside-diphosphate kinase: ndk.
ITP => IMP. ITP + H2O <=> IMP + Diphosphate (R00720, EC 3.6.1.66). Catalysed by XTP/dITP diphosphohydrolase: CHRYMOREF3P_4396.
alpha-D-Ribose 1-phosphate <=> D-Ribose 5-phosphate (R01057, EC 5.4.2.2). Catalysed by phosphoglucomutase: pgcA (CHRYMOREF3P_0664).
XTP => Xanthosine 5'-phosphate. XTP + H2O <=> Xanthosine 5'-phosphate + Diphosphate (R02720, EC 3.6.1.66). Catalysed by XTP/dITP diphosphohydrolase: CHRYMOREF3P_4396.
dIDP <=> dITP. ATP + dIDP <=> ADP + dITP (R03530, EC 2.7.4.6). Catalysed by nucleoside-diphosphate kinase: ndk.
dITP => 2'-Deoxyinosine 5'-phosphate. dITP + H2O <=> 2'-Deoxyinosine 5'-phosphate + Diphosphate (R03531, EC 3.6.1.66). Catalysed by XTP/dITP diphosphohydrolase: CHRYMOREF3P_4396.
3'-AMP => Adenosine. 3'-AMP + H2O <=> Adenosine + Orthophosphate (R01562, EC 3.1.3.6). Catalysed by 5'/3'-nucleotidase: surE.
Guanosine 3'-phosphate => Guanosine. Guanosine 3'-phosphate + H2O <=> Guanosine + Orthophosphate (R02148, EC 3.1.3.6). Catalysed by 5'/3'-nucleotidase: surE.
Sulfate => Adenylyl sulfate. ATP + Sulfate <=> Diphosphate + Adenylyl sulfate (R00529, EC 2.7.7.4). Catalysed by sulfate adenylyltransferase subunit 1: cysN (CHRYMOREF3P_0529); sulfate adenylyltransferase subunit 2: cysD (CHRYMOREF3P_0528).

The pathway described above: Purine metabolism - Chryseobacterium sp. JV274
KEGG pathway chrj00230
Class: Metabolism > Nucleotide metabolism

[Modules complete in this genome]
De novo purine biosynthesis, PRPP + glutamine => IMP (M00048)
Adenine ribonucleotide biosynthesis, IMP => ADP,ATP (M00049)
Guanine ribonucleotide biosynthesis, IMP => GDP,GTP (M00050)
Deoxyribonucleotide biosynthesis, ADP/GDP/CDP/UDP => dATP/dGTP/dCTP/dUTP (M00053)
PRPP biosynthesis, ribose-5P => PRPP (M00005)
